One subsystem of AGORA 1.03 Actinomyces viscosus C505, a genome-scale metabolic model of Actinomyces viscosus C505: 6 reactions and 6 genes.

- D-Glutamate ⇌ L-glutamate(1-) in the cytosol. glutamate racemase (EC 5.1.1.3), encoded by 562973.4.peg.2097.
- ATP + L-glutamate(1-) + Ammonium → ADP + L-glutamine + H+ + phosphate in the cytosol. Glutamine Synthetase (EC 6.3.1.2), encoded by 562973.4.peg.1568 or 562973.4.peg.1594.
- L-glutamine + H2O → L-glutamate(1-) + Ammonium in the cytosol. glutaminase (EC 1.4.1.13, 1.4.7.1, 3.5.1.2), encoded by g.2332.peg.764.
- L-glutamate(1-) + H2O + NADP+ ⇌ 2-Oxoglutarate + H+ + NADPH + Ammonium in the cytosol. glutamate dehydrogenase (NADP) (EC 1.4.1.13, 1.4.1.3, 1.4.1.4), encoded by 562973.4.peg.781.
- 1-Pyrroline-5-carboxylate + 2 H2O + NAD+ → L-glutamate(1-) + H+ + NADH in the cytosol. 1-pyrroline-5-carboxylate dehydrogenase (EC 1.2.1.88, 1.5.1.12), encoded by g.2332.peg.1828.
- L-Glutamate 5-semialdehyde + H2O + NAD+ → L-glutamate(1-) + 2 H+ + NADH in the cytosol. 1-pyrroline-5-carboxylate dehydrogenase (EC 1.2.1.88, 1.5.1.12), encoded by g.2332.peg.1828.

Genes: 562973.4.peg.1568, 562973.4.peg.1594, 562973.4.peg.781, g.2332.peg.764, 562973.4.peg.2097, g.2332.peg.1828

Subsystem: Glutamate metabolism